One subsystem of p-thermo_repair (HaijiaoShi/BIM), a genome-scale metabolic model of an organism or community that the file does not name: 19 reactions and 16 genes.

1. pyruvate:pyruvate acetaldehydetransferase (decarboxylating), EC 2.2.1.6
   H+ + 2 Pyruvate → (S)-2-Acetolactate + CO2  (cytosol)
   Genes: RTMO02716 or RTMO00549 or RTMO02719

2. (R)-2,3-dihydroxy-3-methylbutanoate:NADP+ oxidoreductase (isomerizing), EC 1.1.1.86, 1.1.1.383
   (R)-2,3-Dihydroxy-3-methylbutanoate + NADP+ ⇌ (S)-2-Acetolactate + 2 H+ + NADPH  (cytosol)
   Genes: RTMO02720

3. L-threonine ammonia-lyase (2-oxobutanoate-forming), EC 4.3.1.19
   L-Threonine → 2-Oxobutanoate + Ammonium  (cytosol)
   Genes: RTMO03186 or RTMO00786 or RTMO02095 or RTMO05351

4. pyruvate:2-oxobutanoate acetaldehydetransferase (decarboxylating), EC 2.2.1.6
   2-Oxobutanoate + 2 H+ + Pyruvate → (S)-2-Aceto-2-hydroxybutanoate + CO2  (cytosol)
   Genes: RTMO00549 or RTMO02719 or RTMO02716

5. (S)-2-Aceto-2-hydroxybutanoate:NADP+ oxidoreductase (isomerizing), EC 5.4.99.3
   (S)-2-Aceto-2-hydroxybutanoate ⇌ (R)-3-Hydroxy-3-methyl-2-oxopentanoate + H+  (cytosol)
   Genes: RTMO02720

6. (R)-2,3-Dihydroxy-3-methylpentanoate:NADP+ oxidoreductase (isomerizing), EC 1.1.1.86
   (R)-3-Hydroxy-3-methyl-2-oxopentanoate + 2 H+ + NADPH → (R)-2,3-Dihydroxy-3-methylpentanoate + NADP+  (cytosol)
   Genes: RTMO02720

7. (R)-2,3-Dihydroxy-3-methylpentanoate hydro-lyase, EC 4.2.1.9
   (R)-2,3-Dihydroxy-3-methylpentanoate → (S)-3-Methyl-2-oxopentanoic + H2O + H+  (cytosol)
   Genes: RTMO01987

8. L-Isoleucine:2-oxoglutarate aminotransferase, EC 2.6.1.42
   (S)-3-Methyl-2-oxopentanoic + L-Glutamate ⇌ 2-Oxoglutarate + L-Isoleucine  (cytosol)
   Genes: RTMO02713

9. L-Valine:2-oxoglutarate aminotransferase, EC 2.6.1.42
   3-Methyl-2-oxobutanoic + L-Glutamate ⇌ 2-Oxoglutarate + L-Valine  (cytosol)
   Genes: RTMO02713

10. L-valine:NAD+ oxidoreductase(deaminating), EC 1.4.1.23
   H2O + NAD+ + L-Valine → 3-Methyl-2-oxobutanoic + H+ + NADH + Ammonium  (cytosol)
   Genes: RTMO01154

11. acetyl-CoA:3-methyl-2-oxobutanoate C-acetyltransferase (thioester-hydrolysing, carboxymethyl-forming), EC 2.3.3.13
   3-Methyl-2-oxobutanoic + Acetyl-CoA + H2O → (2S)-2-Isopropylmalate + CoA + H+  (cytosol)
   Genes: RTMO02722

12. 2-Isopropylmalate hydro-lyase, EC 4.2.1.33
   (2S)-2-Isopropylmalate ⇌ 2-Isopropylmaleate + H2O  (cytosol)
   Genes: RTMO03038 or RTMO03037

13. 3-Isopropylmalate hydro-lyase, EC 4.2.1.33
   2-Isopropylmaleate + H2O ⇌ (2R,3S)-3-Isopropylmalate  (cytosol)
   Genes: RTMO03037 or RTMO03038

14. (2R,3S)-3-isopropylmalate:NAD+ oxidoreductase, EC 1.1.1.85
   (2R,3S)-3-Isopropylmalate + NAD+ → (2S)-2-Isopropyl-3-oxosuccinate + H+ + NADH  (cytosol)
   Genes: RTMO02723

15. 3-isopropylmalate dehydrogenase, EC 1.1.1.85
   (2S)-2-Isopropyl-3-oxosuccinate + H+ → 4-Methyl-2-oxopentanoate + CO2  (cytosol)
   Genes: RTMO05953

16. L-Leucine:2-oxoglutarate aminotransferase, EC 2.6.1.6, 2.6.1.42
   4-Methyl-2-oxopentanoate + L-Glutamate → 2-Oxoglutarate + L-Leucine  (cytosol)
   Genes: RTMO02713

17. L-leucine:NAD+ oxidoreductase (deaminating), EC 1.4.1.9
   H2O + L-Leucine + NAD+ → 4-Methyl-2-oxopentanoate + H+ + NADH + Ammonium  (cytosol)
   Genes: RTMO01154

18. L-Isoleucine:NAD+ oxidoreductase(deaminating), EC 1.4.1.9
   H2O + L-Isoleucine + NAD+ → (S)-3-Methyl-2-oxopentanoic + H+ + NADH + Ammonium  (cytosol)
   Genes: RTMO01154

19. (R)-2,3-Dihydroxy-3-methylbutanoate hydro-lyase, EC 4.2.1.9
   (R)-2,3-Dihydroxy-3-methylbutanoate → 3-Methyl-2-oxobutanoic + H2O + H+  (cytosol)
   Genes: RTMO01987

Genes: RTMO02716, RTMO00549, RTMO02719, RTMO03186, RTMO00786, RTMO02095, RTMO05351, RTMO01154, RTMO02713, RTMO02722, RTMO05953, RTMO03038, RTMO03037, RTMO02723, RTMO02720, RTMO01987

Subsystem: 00290 - Valine, leucine and isoleucine biosynthesis